erythritol biosynthesis I in Turicimonas muris
Subsystem of YL45 (AGStecher/OMM12-Resource), a genome-scale metabolic model of Turicimonas muris. It holds 4 reactions and 1 gene.

reaction | equation | compartment | EC | gene rule | PMID
Ethanol:NADP+ oxidoreductase | NADP + Ethanol ⇌ H+ + NADPH + Acetaldehyde | cytosol | 1.1.1.2 | QQQ97131_1 | -
Glycerol:NADP+ oxidoreductase | NADP + Glycerol ⇌ H+ + NADPH + D-Glyceraldehyde | cytosol | 1.1.1.2 | QQQ97131_1 | -
indole-3-ethanol:NADP+ oxidoreductase | NADP + Tryptophol ⇌ H+ + NADPH + Indoleacetaldehyde | cytosol | 1.1.1.2 | QQQ97131_1 | -
6-Hydroxyhexanoate:NADP+ oxidoreductase | NADP + 6-Hydroxyhexanoate ⇌ H+ + NADPH + 6-Oxohexanoate | cytosol | 1.1.1.2 | QQQ97131_1 | -